ATP biosynthesis in an organism or community that the file does not name
Subsystem of agita_genomic (mishakula-group/Dechloromonas_agitata_GSM), a genome-scale metabolic model of an organism or community that the file does not name. It holds 3 reactions and 6 genes.

1. ATP phosphohydrolase (ATPM), EC 7.1.2.2, 3.6.3.14
   H2O-c0 + ATP-c0 => Phosphate-c0 + H+-c0 + ADP-c0  (cytosol)
   Genes: (NZ_KI912532_1_1004629_1003229 and NZ_KI912532_1_1007083_1005554) or NZ_KI912532_1_1418424_1419413 or NZ_KI912532_1_297616_298392 or NZ_KI912532_1_2990090_2991106 or NZ_KI912532_1_694196_692751

2. F(1)-ATPase (ATPS4m), EC 7.1.2.2, 3.6.3.14
   Phosphate-c0 [cytosol] + ADP-c0 [cytosol] + 4 H+-e0 [extracellular] => H2O-c0 [cytosol] + 3 H+-c0 [cytosol] + ATP-c0 [cytosol]
   Genes: NZ_KI912532_1_1004629_1003229 and NZ_KI912532_1_1007083_1005554

3. ATP synthase (three protons for one ATP) (rxn13766_c0), EC 7.1.2.2, 3.6.3.14
   H2O-c0 [cytosol] + 2 H+-c0 [cytosol] + ATP-c0 [cytosol] => Phosphate-c0 [cytosol] + ADP-c0 [cytosol] + 3 H+-e0 [extracellular]
   Genes: NZ_KI912532_1_1004629_1003229 and NZ_KI912532_1_1007083_1005554

Genes: NZ_KI912532_1_1004629_1003229, NZ_KI912532_1_1007083_1005554, NZ_KI912532_1_1418424_1419413, NZ_KI912532_1_297616_298392, NZ_KI912532_1_2990090_2991106, NZ_KI912532_1_694196_692751